A KEGG organism pathway
Organism: Candidatus Nitrosotenuis sp. DW1 (Prokaryotes > Archaea > Nitrososphaerota > Nitrosotenuis)
Genes are placed on KEGG's reference pathway by orthology. The organism may not use every step.

## Reaction sequence 1
Step 1: D-Fructose 6-phosphate <=> D-Mannose 6-phosphate. D-Mannose 6-phosphate <=> D-Fructose 6-phosphate (R00772, EC 5.3.1.8). Catalysed by glucose/mannose-6-phosphate isomerase: DSQ19_01470.
Step 2: D-Mannose 6-phosphate <=> D-Mannose 1-phosphate (R01818, EC 5.4.2.8). Catalysed by phosphomannomutase / phosphoglucomutase: glmM (DSQ19_09020).
Step 3: D-Mannose 1-phosphate => GDP-mannose. GTP + D-Mannose 1-phosphate <=> Diphosphate + GDP-mannose (R00885, EC 2.7.7.13). Catalysed by mannose-1-phosphate guanylyltransferase: DSQ19_02215, DSQ19_02770.

## Reaction sequence 2 (genes listed for only part of it)
Step 1: alpha-D-Glucose => alpha-D-Glucose 6-phosphate. Reaction R01786 or R02189. No gene is listed for this step.
Step 2: alpha-D-Glucose 6-phosphate => D-Glucose 1-phosphate. D-Glucose 1-phosphate <=> alpha-D-Glucose 6-phosphate (R00959, EC 5.4.2.2). Catalysed by phosphomannomutase / phosphoglucomutase: glmM.
Step 3: D-Glucose 1-phosphate => UDP-glucose. UTP + D-Glucose 1-phosphate <=> Diphosphate + UDP-glucose (R00289, EC 2.7.7.9). Catalysed by UTP--glucose-1-phosphate uridylyltransferase: DSQ19_09805.

## Reaction sequence 3 (genes listed for only part of it)
Step 1: D-Fructose 6-phosphate => D-Glucosamine 6-phosphate. L-Glutamine + D-Fructose 6-phosphate <=> L-Glutamate + D-Glucosamine 6-phosphate (R00768, EC 2.6.1.16). Catalysed by glutamine---fructose-6-phosphate transaminase (isomerizing): glmS (DSQ19_01780).
Step 2: D-Glucosamine 6-phosphate => N-Acetyl-D-glucosamine 6-phosphate. Acetyl-CoA + D-Glucosamine 6-phosphate <=> CoA + N-Acetyl-D-glucosamine 6-phosphate (R02058, EC 2.3.1.4). Catalysed by glucosamine-phosphate N-acetyltransferase: DSQ19_02765.
Step 3: N-Acetyl-D-glucosamine 6-phosphate => N-Acetyl-alpha-D-glucosamine 1-phosphate. Reaction R08193. No gene is listed for this step.
Step 4: N-Acetyl-alpha-D-glucosamine 1-phosphate => UDP-N-acetyl-alpha-D-glucosamine. Reaction R00416. No gene is listed for this step.

## Reaction sequence 4 (genes listed for only part of it)
Step 1: D-Glucose 1-phosphate => dTDP-glucose. dTTP + D-Glucose 1-phosphate <=> Diphosphate + dTDP-glucose (R02328, EC 2.7.7.24). Catalysed by glucose-1-phosphate thymidylyltransferase: DSQ19_09695.
Step 2: dTDP-glucose => dTDP-4-oxo-6-deoxy-D-glucose. Reaction R06513. No gene is listed for this step.
Step 3: dTDP-4-oxo-6-deoxy-D-glucose <=> dTDP-4-dehydro-beta-L-rhamnose (R06514, EC 5.1.3.13). Catalysed by dTDP-4-dehydrorhamnose 3,5-epimerase: DSQ19_09685.
Step 4: dTDP-4-dehydro-beta-L-rhamnose => dTDP-6-deoxy-beta-L-talose. Reaction R10190 or R02776. No gene is listed for this step.

## Further reactions
- UDP-N-acetyl-alpha-D-glucosamine => UDP-2-acetamido-2,6-dideoxy-beta-L-arabino-hexos-4-ulose. UDP-N-acetyl-alpha-D-glucosamine <=> UDP-2-acetamido-2,6-dideoxy-beta-L-arabino-hexos-4-ulose + H2O (R09697, EC 4.2.1.115). Catalysed by UDP-N-acetylglucosamine 4,6-dehydratase: DSQ19_09640.
- N-Acetyl-D-mannosamine 6-phosphate => N-Acetylneuraminate 9-phosphate. N-Acetylneuraminate 9-phosphate + Orthophosphate <=> N-Acetyl-D-mannosamine 6-phosphate + Phosphoenolpyruvate + H2O (R04435, EC 2.5.1.56). Catalysed by N-acetylneuraminate synthase: DSQ19_09615.
- Sedoheptulose 7-phosphate <=> D-glycero-beta-D-manno-Heptose 7-phosphate (R05645, EC 5.3.1.28). Catalysed by D-sedoheptulose 7-phosphate isomerase: DSQ19_09625.
- dTDP-3,4-dioxo-2,6-dideoxy-D-glucose => dTDP-4-oxo-2,6-dideoxy-D-glucose. dTDP-3,4-dioxo-2,6-dideoxy-D-glucose + NADPH + H+ <=> dTDP-4-oxo-2,6-dideoxy-D-glucose + NADP+ (R05526, EC 1.1.1.384). Catalysed by dTDP-3,4-didehydro-2,6-dideoxy-alpha-D-glucose 3-reductase: DSQ19_09595.
- 3-Deoxy-D-manno-octulosonate 8-phosphate => 3-Deoxy-D-manno-octulosonate. 3-Deoxy-D-manno-octulosonate 8-phosphate + H2O <=> 3-Deoxy-D-manno-octulosonate + Orthophosphate (R03350, EC 3.1.3.45). Catalysed by 3-deoxy-D-manno-octulosonate 8-phosphate phosphatase (KDO 8-P phosphatase): DSQ19_09610.
- Sedoheptulose 7-phosphate <=> D-glycero-alpha-D-manno-Heptose 7-phosphate (R09769, EC 5.3.1.28). Catalysed by D-sedoheptulose 7-phosphate isomerase: DSQ19_09625.
- N-Acetyl-D-mannosamine => N-Acetylneuraminate. N-Acetylneuraminate + Orthophosphate <=> N-Acetyl-D-mannosamine + Phosphoenolpyruvate + H2O (R01804, EC 2.5.1.56). Catalysed by N-acetylneuraminate synthase: DSQ19_09615.
- UDP-glucose => UDP-glucuronate. UDP-glucose + H2O + 2 NAD+ <=> UDP-glucuronate + 2 NADH + 2 H+ (R00286, EC 1.1.1.22). Catalysed by UDPglucose 6-dehydrogenase: DSQ19_09810.
- alpha-D-Galactose 1-phosphate => UDP-alpha-D-galactose. UDP-glucose + alpha-D-Galactose 1-phosphate <=> D-Glucose 1-phosphate + UDP-alpha-D-galactose (R00955, EC 2.7.7.12). Catalysed by UDPglucose--hexose-1-phosphate uridylyltransferase: DSQ19_02755.
- UDP-glucose <=> UDP-alpha-D-galactose (R00291, EC 5.1.3.2). Catalysed by UDP-glucose 4-epimerase: DSQ19_09735.
- alpha-D-Glucose 6-phosphate <=> D-Fructose 6-phosphate (R13199, EC 5.3.1.9). Catalysed by glucose/mannose-6-phosphate isomerase: DSQ19_01470.
- D-Fructose => D-Fructose 6-phosphate. ATP + D-Fructose <=> ADP + D-Fructose 6-phosphate (R00760, EC 2.7.1.4). Catalysed by fructokinase: DSQ19_01325.

Name of this pathway: Biosynthesis of nucleotide sugars - Candidatus Nitrosotenuis sp. DW1
KEGG pathway niu01250
Class: Pathway map

## Modules complete in this genome
- GDP-Man biosynthesis, Fru-6P => GDP-Man (M01000)
